adenine and adenosine salvage V in an organism or community that the file does not name
Subsystem of C_beijerinckii_791 (DriesClose/Validation-PaRMMoSaHN), a genome-scale metabolic model of an organism or community that the file does not name. It holds 13 reactions and 4 genes.

reaction | equation | compartment | EC | gene rule | PMID
Adenosine aminohydrolase | H2O + H+ + Adenosine => NH3 + Inosine | cytosol | 3.5.4.4 | HFBJIN_06340 | -
inosine:phosphate alpha-D-ribosyltransferase | Phosphate + Inosine <=> Ribose 1-phosphate + HYXN | cytosol | 2.4.2.1 | HFBJIN_09265 or HFBJIN_16220 or HFBJIN_21045 | -
Deoxyinosine:orthophosphate ribosyltransferase | Phosphate + Deoxyinosine <=> HYXN + deoxyribose-1-phosphate | cytosol | 2.4.2.1 | HFBJIN_09265 or HFBJIN_16220 or HFBJIN_21045 | -
Deoxyguanosine:orthophosphate ribosyltransferase | Phosphate + Deoxyguanosine <=> Guanine + deoxyribose-1-phosphate | cytosol | 2.4.2.1 | HFBJIN_09265 or HFBJIN_16220 or HFBJIN_21045 | -
guanosine:phosphate alpha-D-ribosyltransferase | Phosphate + Guanosine <=> Ribose 1-phosphate + Guanine | cytosol | 2.4.2.1 | HFBJIN_09265 or HFBJIN_16220 or HFBJIN_21045 | -
Adenosine:phosphate alpha-D-ribosyltransferase | Phosphate + Adenosine <=> Adenine + Ribose 1-phosphate | cytosol | 2.4.2.1 | HFBJIN_09265 or HFBJIN_16220 or HFBJIN_21045 | -
Deoxyadenosine:orthophosphate ribosyltransferase | Phosphate + Deoxyadenosine <=> Adenine + deoxyribose-1-phosphate | cytosol | 2.4.2.1 | HFBJIN_09265 or HFBJIN_16220 or HFBJIN_21045 | -
deoxyuridine:orthophosphate 2-deoxy-D-ribosyltransferase | Phosphate + Deoxyuridine <=> Uracil + deoxyribose-1-phosphate | cytosol | 2.4.2.1 | HFBJIN_09265 or HFBJIN_16220 or HFBJIN_21045 | -
purine-nucleoside:phosphate ribosyltransferase | Phosphate + Nebularine <=> Ribose 1-phosphate + Purine | cytosol | 2.4.2.1 | HFBJIN_09265 or HFBJIN_16220 or HFBJIN_21045 | -
N-Ribosylnicotinamide:orthophosphate ribosyltransferase | Phosphate + N-Ribosylnicotinamide => H+ + Ribose 1-phosphate + Nicotinamide | cytosol | 2.4.2.1 | HFBJIN_09265 or HFBJIN_16220 or HFBJIN_21045 | -
Nicotinate D-ribonucleoside:orthophosphate ribosyltransferase | Phosphate + Nicotinate D-ribonucleoside => H+ + Ribose 1-phosphate + Niacin | cytosol | 2.4.2.1 | HFBJIN_09265 or HFBJIN_16220 or HFBJIN_21045 | -
Xanthosine:orthophosphate ribosyltransferase | Phosphate + Xanthosine => Ribose 1-phosphate + XAN | cytosol | 2.4.2.1 | HFBJIN_09265 or HFBJIN_16220 or HFBJIN_21045 | -
Deoxyadenosine aminohydrolase | H2O + H+ + Deoxyadenosine => NH3 + Deoxyinosine | cytosol | 3.5.4.4 | HFBJIN_06340 | -